Lipopolysaccharide biosynthesis in Leptospira borgpetersenii serovar Hardjo-bovis (strain L550)
Subsystem of Path2Models BMID000000140936, a genome-scale metabolic model of Leptospira borgpetersenii serovar Hardjo-bovis (strain L550). It holds 13 reactions and 13 genes.
The model assigns no subsystems; reactions are grouped by the KEGG pathway of their KEGG reaction, so a group may be only a fragment of its pathway. Arrows are two-way because the pipeline did not curate directions.

1. D-glycero-beta-D-manno-heptose-7-phosphate aldose-ketose-isomerase, EC 5.3.1.28
   sedoheptulose 7-phosphate(2-) ⇌ D-glycero-beta-D-manno-heptose 7-phosphate  (intracellular)
   Genes: LBL_1368
   KEGG R05645

2. R05146, EC 2.3.1.-
   (KDO)2-(lauroyl)-lipid IVA + holo-[acyl-carrier protein] ⇌ a dodecanoyl-[acp] + (KDO)2-lipid IVA  (intracellular)
   Genes: LBL_2849
   KEGG R05146

3. CMP-3-deoxy-D-manno-oct-2-ulosonate:(KDO)-lipid IVA 3-deoxy-D-manno-oct-2-ulosonate transferase, EC 2.4.99.13
   H(+) + CMP + (KDO)2-lipid IVA ⇌ (KDO)-lipid IVA + CMP-3-deoxy-D-manno-octulosonate  (intracellular)
   Genes: LBL_2057
   KEGG R05074, R06285

4. CTP:3-deoxy-D-manno-octulosonate cytidylyltransferase, EC 2.7.7.38
   H(+) + diphosphate(3-) + CMP-3-deoxy-D-manno-octulosonate ⇌ CTP(3-) + 3-deoxy-D-manno-octulosonate  (intracellular)
   Genes: LBL_1198 or LBL_2738
   KEGG R03351

5. CMP-3-deoxy-D-manno-oct-2-ulosonate:lipid IVA 3-deoxy-D-manno-oct-2-ulosonate transferase, EC 2.4.99.12
   H(+) + (KDO)-lipid IVA + CMP ⇌ lipid IVA(4-) + CMP-3-deoxy-D-manno-octulosonate  (intracellular)
   Genes: LBL_2057
   KEGG R04658

6. ATP:2,3,2',3'-tetrakis(3-hydroxytetradecanoyl)-D-glucosaminyl-beta-D-1,6-glucosaminyl-alpha-phosphate 4-O'-phosphotransferase, EC 2.7.1.130
   H(+) + lipid IVA(4-) + ADP ⇌ lipid A disaccharide + ATP  (intracellular)
   Genes: LBL_0399
   KEGG R04657

7. UDP-2,3-bis(3-hydroxytetradecanoyl)glucosamine:2,3-bis-(3-hydroxytetradecanoyl)-alpha-D-glucosaminyl-1-phosphate 2,3-bis(3-hydroxytetradecanoyl)-glucosaminyltransferase, EC 2.4.1.182
   H(+) + lipid A disaccharide + UDP ⇌ UDP-2,3-bis(3-hydroxytetradecanoyl)-D-glucosamine(2-) + lipid X(2-)  (intracellular)
   Genes: LBL_0828
   KEGG R04606

8. (3R)-3-hydroxymyristoyl-[acyl-carrier protein]:UDP-3-O-[(3R)-3-hydroxymyristoyl]-alpha-D-glucosamine N-acetyltransferase, EC 2.3.1.191
   UDP-2,3-bis(3-hydroxytetradecanoyl)-D-glucosamine(2-) + holo-[acyl-carrier protein] ⇌ (3R)-3-Hydroxytetradecanoyl-[acyl-carrier protein] + UDP-3-O-[(3R)-3-hydroxytetradecanoyl]-D-glucosamine(1-)  (intracellular)
   Genes: LBL_0059 or LBL_2633
   KEGG R04550

9. (R)-3-Hydroxytetradecanoly-[acyl-carrier-protein]:UDP-N-acetyl-glucosamine 3-O-(3-hydroxytetradecanoyl)transferase, EC 2.3.1.129
   UDP-3-O-[(3R)-3-hydroxytetradecanoyl]-N-acetyl-alpha-D-glucosamine + holo-[acyl-carrier protein] ⇌ (3R)-3-Hydroxytetradecanoyl-[acyl-carrier protein] + UDP-N-acetyl-alpha-D-glucosamine(2-)  (intracellular)
   Genes: LBL_2669
   KEGG R04567

10. UDP-3-O-[(3R)-3-hydroxymyristoyl]-N-acetylglucosamine amidohydrolase, EC 3.5.1.108
   H2O + UDP-3-O-[(3R)-3-hydroxytetradecanoyl]-N-acetyl-alpha-D-glucosamine ⇌ UDP-3-O-[(3R)-3-hydroxytetradecanoyl]-D-glucosamine(1-) + acetate  (intracellular)
   Genes: LBL_1540
   KEGG R04587

11. ADP-D-glycero-D-manno-heptose 6-epimerase, EC 5.1.3.20
   ADP-D-glycero-D-manno-heptose(2-) ⇌ ADP-L-glycero-beta-D-manno-heptose  (intracellular)
   Genes: LBL_1523
   KEGG R05176

12. phosphoenolpyruvate:D-arabinose-5-phosphate C-(1-carboxyvinyl)transferase (phosphate-hydrolysing, 2-carboxy-2-oxoethyl-forming), EC 2.5.1.55, 4.1.2.16
   D-arabinose 5-phosphate + H2O + phosphoenolpyruvate ⇌ 8-phosphonato-3-deoxy-D-manno-oct-2-ulosonate(3-) + phosphate  (intracellular)
   Genes: LBL_1674
   KEGG R03254

13. D-glycero-alpha-D-manno-heptose 7-phosphate aldose-ketose-isomerase, EC 5.3.1.28
   sedoheptulose 7-phosphate(2-) ⇌ D-glycero-alpha-D-manno-heptose 7-phosphate  (intracellular)
   Genes: LBL_1368
   KEGG R09769

Genes: LBL_1198, LBL_2738, LBL_0399, LBL_0828, LBL_1368, LBL_2849, LBL_2057, LBL_1523, LBL_1674, LBL_0059, LBL_2633, LBL_1540, LBL_2669